One subsystem of bin49.mdl (vicru93/Community-scale-metabolic-modelling-in-AD), a genome-scale metabolic model of an organism or community that the file does not name: 10 reactions and 12 genes.
The model file names no subsystems; reactions are grouped by the subsystem or pathway that their identifiers have in BiGG, VMH, KEGG or MetaCyc, so a group may be only a fragment of its pathway.

1. 5,10-methylenetetrahydrofolate:NADP+ oxidoreductase, EC 1.5.1.5
   NADP + 5-10-Methylenetetrahydrofolate <=> NADPH + 5-10-Methenyltetrahydrofolate  (cytosol)
   Genes: bin49.fa_assembly.RAST.CDS.1576

2. 5,10-Methenyltetrahydrofolate 5-hydrolase(decyclizing), EC 3.5.4.9
   H2O + 5-10-Methenyltetrahydrofolate <=> H+ + 10-Formyltetrahydrofolate  (cytosol)
   Genes: bin49.fa_assembly.RAST.CDS.1576

3. 5-Formiminotetrahydrofolate ammonia-lyase (cyclizing), EC 4.3.1.4
   NH3 + 5-10-Methenyltetrahydrofolate => 2 H+ + 5-Formiminotetrahydrofolate  (cytosol)
   Genes: bin49.fa_assembly.RAST.CDS.1534

4. rxn03005, EC 2.1.2.2
   2 H+ + Tetrahydrofolate + N-Formyl-GAR <=> H2O + 5-10-Methenyltetrahydrofolate + GAR  (cytosol)
   Genes: bin49.fa_assembly.RAST.CDS.730_mRNA and bin49.fa_assembly.RAST.CDS.730

5. S-Aminomethyldihydrolipoylprotein:(6S)-tetrahydrofolate aminomethyltransferase (ammonia-forming), EC 2.1.2.10
   H2O + 5-10-Methenyltetrahydrofolate <=> H+ + 5-Formyltetrahydrofolate  (cytosol)
   Genes: bin49.fa_assembly.RAST.CDS.646_mRNA and bin49.fa_assembly.RAST.CDS.646

6. 5-Formyltetrahydrofolate cyclo-ligase (ADP-forming), EC 6.3.3.2
   ATP + 5-Formyltetrahydrofolate => ADP + Phosphate + 5-10-Methenyltetrahydrofolate  (cytosol)
   Genes: bin49.fa_assembly.RAST.CDS.1024_mRNA and bin49.fa_assembly.RAST.CDS.1024

7. Formate:tetrahydrofolate ligase (ADP-forming), EC 6.3.4.3
   ATP + Formate + Tetrahydrofolate => ADP + Phosphate + 10-Formyltetrahydrofolate  (cytosol)
   Genes: bin49.fa_assembly.RAST.CDS.1367_mRNA and bin49.fa_assembly.RAST.CDS.1367

8. 5,6,7,8-Tetrahydrofolate:NADP+ oxidoreductase, EC 1.5.1.3
   NADP + Tetrahydrofolate <=> NADPH + H+ + Dihydrofolate  (cytosol)
   Genes: bin49.fa_assembly.RAST.CDS.1538_mRNA and bin49.fa_assembly.RAST.CDS.1538

9. Dihydrofolate:NADP+ oxidoreductase, EC 1.5.1.3
   NADP + Dihydrofolate <=> NADPH + H+ + Folate  (cytosol)
   Genes: bin49.fa_assembly.RAST.CDS.1538_mRNA and bin49.fa_assembly.RAST.CDS.1538

10. 5-methyltetrahydrofolate:NADP+ oxidoreductase, EC 1.5.1.20
   NADPH + H+ + 5-10-Methylenetetrahydrofolate => NADP + 5-Methyltetrahydrofolate  (cytosol)

Subsystem: One carbon pool by folate